AGORA2 Salmonella enterica subsp enterica serovar Agona str 40 E 08: Lipopolysaccharide biosynthesis
Organism: Salmonella enterica subsp enterica serovar Agona str 40 E 08
30 reactions and 32 genes.

- D-Arabinose 5-phosphate + H2O + Phosphoenolpyruvate ⇌ 3-Deoxy-D-manno-octulosonate 8-phosphate + phosphate in the cytosol. 3-deoxy-D-manno-octulosonic-acid 8-phosphate synthease, reversible (EC 2.5.1.55), encoded by SA40A_RS17780.
- H2O + 3-Deoxy-D-manno-octulosonate 8-phosphate → 3-Deoxy-D-manno-2-octulosonate + phosphate in the cytosol. 3-deoxy-manno-octulosonate-8-phosphatase (EC 3.1.3.45), encoded by SA40A_RS19295.
- CTP + 3-Deoxy-D-manno-2-octulosonate → CMP-3-deoxy-D-manno-octulosonate + Diphosphate in the cytosol. 3-deoxy-manno-octulosonate cytidylyltransferase (EC 2.7.7.38), encoded by (SA40A_RS24050 or WP_000011576.1) or (WP_000922422.1 or SA40A_RS27975).
- CMP-3-deoxy-D-manno-octulosonate + KDO-lipid IV(A) ⇌ CMP + H+ + KDO(2)-lipid IV(A) in the cytosol. 3-deoxy-D-manno-octulosonic acid transferase (EC 2.4.99.13), no gene assigned.
- Dodecanoyl-ACP (n-C12:0ACP) + KDO(2)-lipid IV(A) → acyl carrier protein + KDO(2)-lipid IV(A) with laurate in the cytosol. Endotoxin Synthesis (lauroyl transferase) (EC 2.3.1.-), encoded by SA40A_RS09790 or SA40A_RS14040 or SA40A_RS17025 or WP_000163972.1.
- KDO(2)-lipid IV(A) with laurate + Myristoyl-ACP (n-C14:0ACP) → acyl carrier protein + KDO(2)-lipid (A) in the cytosol. Endotoxin Synthesis (myristoyl transferase) (EC 2.3.1.-), encoded by WP_000448398.1.
- ADP-L-glycero-D-manno-heptose + KDO(2)-lipid (A) → ADP + H+ + heptosyl-kdo2-lipidA in the cytosol. heptosyltransferase I (LPS core synthesis) (EC 2.4.1.-), encoded by SA40A_RS15470.
- ADP-L-glycero-D-manno-heptose + heptosyl-kdo2-lipidA → ADP + H+ + heptosyl-heptosyl-kdo2-lipidA in the cytosol. heptosyltransferase II (LPS core synthesis) (EC 2.4.1.-), encoded by SA40A_RS15475.
- ATP + heptosyl-heptosyl-kdo2-lipidA → ADP + H+ + phospho-heptosyl-heptosyl-kdo2-lipidA in the cytosol. LPS heptose kinase I (LPS core synthesis) (EC 2.7.1.166), encoded by SA40A_RS15430.
- ADP-L-glycero-D-manno-heptose + phospho-heptosyl-heptosyl-kdo2-lipidA → ADP + H+ + heptosyl-phospho-heptosyl-heptosyl-kdo2-lipidA in the cytosol. heptosyltransferase III (LPS core synthesis) (EC 2.4.1.-), encoded by SA40A_RS15420.
- ATP + heptosyl-phospho-heptosyl-heptosyl-kdo2-lipidA → ADP + H+ + phospho-heptosyl-phospho-heptosyl-heptosyl-kdo2-lipidA in the cytosol. LPS heptose kinase II (LPS core synthesis) (EC 2.7.1.167), encoded by SA40A_RS15450.
- CMP-3-deoxy-D-manno-octulosonate + phospho-heptosyl-phospho-heptosyl-heptosyl-kdo2-lipidA → CMP + H+ + kdo-phospho-heptosyl-phospho-heptosyl-heptosyl-kdo2-lipidA in the cytosol. 3-deoxy-D-manno-octulosonic acid transferase III (LPS core biosynthesis) (EC 2.4.99.12), encoded by SA40A_RS15455.
- dTDP-L-rhamnose + kdo-phospho-heptosyl-phospho-heptosyl-heptosyl-kdo2-lipidA → dTDP + H+ + inner core oligosaccharide lipid A (E coli) in the cytosol. rhamnosyltransferase I (LPS core biosynthesis) (EC 2.4.1.-), no gene assigned.
- inner core oligosaccharide lipid A (E coli) + UDPglucose → glucosyl-inner core oligosaccharide lipid A + H+ + UDP in the cytosol. glucosyltransferase I (LPS core synthesis) (EC 2.4.1.-), encoded by SA40A_RS15425.
- glucosyl-inner core oligosaccharide lipid A + UDPglucose → galactosyl-glucosyl-inner core oligosaccharide lipid A + H+ + UDP in the cytosol. galactosyltransferase I (LPS core synthesis) (EC 2.4.1.-), encoded by SA40A_RS15435.
- galactosyl-glucosyl-inner core oligosaccharide lipid A + UDPglucose → glucosyl-galactosyl-glucosyl-inner core oligosaccharide lipid A + H+ + UDP in the cytosol. glucosyltransferase II (LPS core synthesis) (EC 2.4.1.-), no gene assigned.
- glucosyl-galactosyl-glucosyl-inner core oligosaccharide lipid A + UDPglucose → glucosyl-glucosyl-galactosyl-glucosyl-inner core oligosaccharide lipid A + H+ + UDP in the cytosol. glucosyltransferase III (LPS core synthesis) (EC 2.4.1.-), no gene assigned.
- ADP-L-glycero-D-manno-heptose + glucosyl-glucosyl-galactosyl-glucosyl-inner core oligosaccharide lipid A → ADP + core oligosaccharide lipid A + H+ in the cytosol. heptosyltransferase IV (LPS core synthesis) (EC 2.4.1.56), encoded by SA40A_RS15460.
- CMP-3-deoxy-D-manno-octulosonate + 2,3,23-Tetrakis(beta-hydroxymyristoyl)-D-glucosaminyl-1,6-beta-D-glucosamine 1,4-bisphosphate → CMP + H+ + KDO-lipid IV(A) in the cytosol. 3-deoxy-D-manno-octulosonic acid transferase (EC 2.4.99.12), no gene assigned.
- Sedoheptulose 7-phosphate ⇌ D-Glycero-D-manno-heptose 7-phosphate in the cytosol. sedoheptulose 7-phosphate isomerase (reversible) (EC 5.3.1.-), no gene assigned.
- ATP + D-Glycero-D-manno-heptose 7-phosphate → ADP + D-Glycero-D-manno-heptose 1,7-bisphosphate + H+ in the cytosol. D-glycero-D-manno-heptose 7-phosphate kinase (EC 2.7.1.167, 2.7.7.70), no gene assigned.
- D-Glycero-D-manno-heptose 1,7-bisphosphate + H2O → D-Glycero-D-manno-heptose 1-phosphate + phosphate in the cytosol. D-glycero-D-manno-heptose 1,7-bisphosphate phosphatase (EC 3.1.3.82, 3.1.3.83), encoded by SA40A_RS27850 or WP_000830109.1.
- ATP + D-Glycero-D-manno-heptose 1-phosphate + H+ → ADP-D-glycero-D-manno-heptose + Diphosphate in the cytosol. D-glycero-D-manno-hepose 1-phosphate adenyltransferase (EC 2.7.1.167, 2.7.7.70), no gene assigned.
- ADP-D-glycero-D-manno-heptose → ADP-L-glycero-D-manno-heptose in the cytosol. ADP-D-glycero-D-manno-heptose epimerase (EC 5.1.3.20), encoded by SA40A_RS15480.
- dTDP-4-dehydro-6-deoxy-L-mannose(2-) + H+ + NADPH ⇌ dTDP-L-rhamnose + NADP+ in the cytosol. dTDP-4-dehydrorhamnose reductase, reversible (EC 1.1.1.133), encoded by SA40A_RS22780 or SA40A_RS22780.
- H2O + UDP-3-O-(3-hydroxytetradecanoyl)-N-acetylglucosamine → Acetate + UDP-3-O-(3-hydroxytetradecanoyl)-D-glucosamine in the cytosol. UDP-3-O-acetylglucosamine deacetylase (EC 3.5.1.108), encoded by SA40A_RS12210 or WP_000595487.1.
- (R)-3-Hydroxytetradecanoyl-[acyl-carrier protein] + UDP-3-O-(3-hydroxytetradecanoyl)-D-glucosamine → acyl carrier protein + H+ + UDP-2,3-bis(3-hydroxytetradecanoyl)glucosamine in the cytosol. UDP-3-O-(3-hydroxymyristoyl)glucosamine acyltransferase (EC 2.3.1.191), encoded by SA40A_RS27955.
- 2,3-Bis(3-hydroxytetradecanoyl)-beta-D-glucosaminyl 1-phosphate + UDP-2,3-bis(3-hydroxytetradecanoyl)glucosamine → H+ + Lipid A Disaccharide + UDP in the cytosol. Lipid A disaccaride synthase (EC 2.4.1.182), encoded by SA40A_RS27940 or WP_000741214.1.
- ATP + Lipid A Disaccharide → ADP + H+ + 2,3,23-Tetrakis(beta-hydroxymyristoyl)-D-glucosaminyl-1,6-beta-D-glucosamine 1,4-bisphosphate in the cytosol. Tetraacyldisaccharide 4kinase (EC 2.7.1.130), encoded by WP_000561696.1 or SA40A_RS24035.
- H2O + UDP-2,3-bis(3-hydroxytetradecanoyl)glucosamine → 2 H+ + 2,3-Bis(3-hydroxytetradecanoyl)-beta-D-glucosaminyl 1-phosphate + UMP in the cytosol. UDP-sugar hydrolase (EC 3.6.1.45), encoded by SA40A_RS11310.